Pathway: Methane metabolism - Vibrio sp. HB236076
KEGG pathway vih00680
Organism: Vibrio sp. HB236076 (Prokaryotes > Bacteria > other Gammaproteobacteria > Vibrio)
Derived from the reference map by orthology, which does not show that the pathway is active here.
Only part of this genome's gene assignments is listed here.
Class: Metabolism > Energy metabolism

[Serine biosynthesis, glycerate-3P => serine (module M00020, complete in this genome)]
1. 3-Phospho-D-glycerate => 3-Phosphonooxypyruvate. 3-Phospho-D-glycerate + NAD+ <=> 3-Phosphonooxypyruvate + NADH + H+ (R01513, EC 1.1.1.95). Catalysed by D-3-phosphoglycerate dehydrogenase / 2-oxoglutarate reductase: serA (AB0763_11480).
2. 3-Phosphonooxypyruvate => O-Phospho-L-serine. O-Phospho-L-serine + 2-Oxoglutarate <=> 3-Phosphonooxypyruvate + L-Glutamate (R04173, EC 2.6.1.52). Catalysed by phosphoserine aminotransferase: serC (AB0763_00780), serC (AB0763_07865).
3. O-Phospho-L-serine => L-Serine. O-Phospho-L-serine + H2O <=> L-Serine + Orthophosphate (R00582, EC 3.1.3.3). Catalysed by phosphoserine phosphatase: serB (AB0763_04010).

[Further reactions]
Glycine => L-Serine. 5,10-Methylenetetrahydrofolate + Glycine + H2O <=> Tetrahydrofolate + L-Serine (R00945, EC 2.1.2.1). Catalysed by glycine hydroxymethyltransferase: glyA (AB0763_10060).
2-Phospho-D-glycerate <=> Phosphoenolpyruvate. 2-Phospho-D-glycerate <=> Phosphoenolpyruvate + H2O (R00658, EC 4.2.1.11). Catalysed by enolase 1/2/3: eno (AB0763_11330).
Phosphoenolpyruvate => Oxaloacetate. Orthophosphate + Oxaloacetate <=> H2O + Phosphoenolpyruvate + CO2 (R00345, EC 4.1.1.31). Catalysed by phosphoenolpyruvate carboxylase: ppc (AB0763_02155).
Oxaloacetate => (S)-Malate. (S)-Malate + NAD+ <=> Oxaloacetate + NADH + H+ (R00342, EC 1.1.1.37). Catalysed by malate dehydrogenase: mdh (AB0763_02725).
Acetyl phosphate <=> Acetyl-CoA. Acetyl-CoA + Orthophosphate <=> CoA + Acetyl phosphate (R00230, EC 2.3.1.8). Catalysed by phosphate acetyltransferase: pta (AB0763_08540).
Acetate <=> Acetyl-CoA. ATP + Acetate + CoA <=> AMP + Diphosphate + Acetyl-CoA (R00235, EC 6.2.1.1). Catalysed by acetyl-CoA synthetase: acs (AB0763_12285).
(2R)-3-Sulfolactate => 3-Sulfopyruvate. (2R)-3-Sulfolactate + NAD+ <=> 3-Sulfopyruvate + NADH + H+ (R07136, EC 1.1.1.37). Catalysed by malate dehydrogenase: mdh.
D-Fructose 1,6-bisphosphate => D-Fructose 6-phosphate. D-Fructose 1,6-bisphosphate + H2O <=> D-Fructose 6-phosphate + Orthophosphate (R00762, EC 3.1.3.11). Catalysed by fructose-1,6-bisphosphatase II: glpX (AB0763_02045); fructose-1,6-bisphosphatase I: fbp (AB0763_01440).
D-Fructose 6-phosphate => D-Fructose 1,6-bisphosphate. ATP + D-Fructose 6-phosphate <=> ADP + D-Fructose 1,6-bisphosphate (R00756, EC 2.7.1.11). Catalysed by 6-phosphofructokinase 1: pfkA (AB0763_12210).
L-Serine => 5,10-Methylenetetrahydromethanopterin. L-Serine + 5,6,7,8-Tetrahydromethanopterin <=> 5,10-Methylenetetrahydromethanopterin + Glycine + H2O (R09099, EC 2.1.2.1). Catalysed by glycine hydroxymethyltransferase: glyA.
2-Phospho-D-glycerate <=> 3-Phospho-D-glycerate (R01518, EC 5.4.2.12). Catalysed by 2,3-bisphosphoglycerate-independent phosphoglycerate mutase: gpmM (AB0763_00925).
S-(Hydroxymethyl)glutathione => S-Formylglutathione. S-(Hydroxymethyl)glutathione + NAD+ <=> S-Formylglutathione + NADH + H+ (R06983, EC 1.1.1.284). Catalysed by S-(hydroxymethyl)glutathione dehydrogenase / alcohol dehydrogenase: AB0763_14695.
S-Formylglutathione => Formate. S-Formylglutathione + H2O <=> Formate + Glutathione (R00527, EC 3.1.2.12). Catalysed by S-formylglutathione hydrolase: fghA (AB0763_14700).
Trimethylamine N-oxide => Dimethylamine. Trimethylamine N-oxide <=> Dimethylamine + Formaldehyde (R02512, EC 4.1.2.32). Catalysed by trimethylamine-oxide aldolase: AB0763_13415.

[Modules complete in this genome]
Serine biosynthesis, glycerate-3P => serine (M00020)
